Generated by homology with MetaCyc database (JunGeng/Microbiota-D3): phosphopantothenate biosynthesis I
Organism: Edwardsiella tarda
3 reactions and 4 genes.

1. 2-dehydropantoate 2-reductase, EC 1.1.1.169
   2-dehydropantoate + NADPH + H+ -> (R)-pantoate + NADP+  (system)
   Genes: panE [WP_005283454.1] or WP_005290133.1

2. pantoate:beta-alanine ligase;pantoate beta-alanine ligase;pantothenate synthetase, EC 6.3.2.1
   ATP + beta-alanine + (R)-pantoate -> AMP + (R)-pantothenate + diphosphate + H+  (system)
   Genes: WP_005282802.1

3. pantothenate kinase, EC 2.7.1.33
   ATP + (R)-pantothenate -> (R)-4'-phosphopantothenate + ADP + H+  (system)
   Genes: coaA [WP_005280503.1]

Genes: panE, WP_005290133.1, coaA, WP_005282802.1